A KEGG organism pathway
Organism: Salmonella enterica subsp. enterica serovar Bovismorbificans (Prokaryotes > Bacteria > Enterobacteria > Salmonella)
Derived from the reference map by orthology, which does not show that the pathway is active here.

[Reactions]
* D-Glucose 1-phosphate => dTDP-glucose. dTTP + D-Glucose 1-phosphate <=> Diphosphate + dTDP-glucose (R02328, EC 2.7.7.24). Catalysed by glucose-1-phosphate thymidylyltransferase: rfbA (BN855_21840), BN855_40010.
* dTDP-glucose => dTDP-4-oxo-6-deoxy-D-glucose. dTDP-glucose <=> dTDP-4-oxo-6-deoxy-D-glucose + H2O (R06513, EC 4.2.1.46). Catalysed by dTDP-glucose 4,6-dehydratase: BN855_21860, rffG (BN855_40000).

This pathway is Acarbose and validamycin biosynthesis - Salmonella enterica subsp. enterica serovar Bovismorbificans.
KEGG pathway senb00525
Class: Metabolism > Biosynthesis of other secondary metabolites
